One subsystem of 139 (SBRG/bigg_models), a genome-scale metabolic model of an organism or community that the file does not name: 28 reactions and 34 genes.

- trans-Aconitate <-> cis-Aconitate in the cytosol. Aconitate isomerase (spontaneous) (EC 5.3.3.7), spontaneous (no gene).
- trans-Aconitate + S-Adenosyl-L-methionine -> E-3-carboxy-2-pentenedioate 6-methyl ester + S-Adenosyl-L-homocysteine in the cytosol. Trans-aconitate methyltransferase (EC 2.1.1.144), encoded by ECO111_1915.
- phosphatidylethanolamine (dihexadecanoyl, n-C16:0) + applipoprotein -> 2-Acyl-sn-glycero-3-phosphoethanolamine (n-C16:0) + lipoprotein in the periplasm. Apolipoprotein N-acyltransferase (phosphatidylethanolamine, periplasm), encoded by ECO111_0687 and ECO111_2146.
- applipoprotein + Phosphatidylglycerol (dihexadecanoyl, n-C16:0) -> 2-Acyl-sn-glycero-3-phosphoglycerol (n-C16:0) + lipoprotein in the periplasm. Apolipoprotein N-acyltransferase (phosphatidylglycerol, periplasm), encoded by ECO111_0687 and ECO111_2146.
- ATP + H2O -> ADP + H+ + Phosphate in the cytosol. ATP maintenance requirement (EC 3.6.1.15, 3.6.1.3, 3.6.1.5), no gene assigned.
- 2 Hydrogen peroxide -> 2 H2O + O2 in the cytosol. Catalase (EC 1.11.1.21, 1.11.1.6), encoded by ECO111_2243 or ECO111_4768. Closed in the default model.
- Ammonium + ATP + CO2 <-> ADP + Carbamoyl phosphate + 2 H+ in the cytosol. Carbamate kinase (EC 2.7.2.2), encoded by ECO111_0553 or ECO111_0357 or ECO111_3612.
- Nicotinamide adenine dinucleotide + Choline -> Betaine aldehyde + H+ + Nicotinamide adenine dinucleotide - reduced in the cytosol. Choline dehydrogenase (EC 1.1.1, 1.1.1.1), encoded by ECO111_0345.
- Betaine aldehyde + Nicotinamide adenine dinucleotide + H2O -> 2 H+ + Glycine betaine + Nicotinamide adenine dinucleotide - reduced in the cytosol. Betaine-aldehyde dehydrogenase (EC 1.2.1.8), encoded by ECO111_0346.
- Nicotinamide adenine dinucleotide phosphate + Betaine aldehyde + H2O -> 2 H+ + Nicotinamide adenine dinucleotide phosphate - reduced + Glycine betaine in the cytosol. Betaine-aldehyde dehydrogenase (EC 1.2.1.8), encoded by ECO111_0346.
- Hydrogen cyanide + Thiosulfate -> Thiocyanate + H+ + Sulfite in the cytosol. Cyanide sulfurtransferase (EC 2.8.1.1), encoded by ECO111_4233.
- Ubiquinone-8 [cytosol] + periplasmic protein disulfide isomerase I (reduced) [periplasm] -> Ubiquinol-8 [cytosol] + periplasmic protein disulfide isomerase I (oxidized) [periplasm]. DsbA protein reoxidation reaction (aerobic), encoded by ECO111_4681 and ECO111_1514.
- periplasmic protein disulfide isomerase I (reduced) [periplasm] + Menaquinone 8 [cytosol] -> periplasmic protein disulfide isomerase I (oxidized) [periplasm] + Menaquinol 8 [cytosol]. DsbA protein reoxidation reaction (anaerobic), encoded by ECO111_4681 and ECO111_1514.
- protein disulfide isomerase II (oxidized) + 2 Reduced glutathione -> Oxidized glutathione + protein disulfide isomerase II (reduced) in the periplasm. DsbC:glutathione thiotransferase, encoded by ECO111_3631.
- fused thiol:disulfide interchange protein (oxidized) + Reduced thioredoxin -> fused thiol:disulfide interchange protein (reduced) + Oxidized thioredoxin in the cytosol. DsbD reductase, encoded by (ECO111_5077 and ECO111_3308) or (ECO111_5077 and ECO111_4606).
- 2 Reduced glutathione + periplasmic disulfide isomerase/thiol-disulphide oxidase (oxidized) -> Oxidized glutathione + periplasmic disulfide isomerase/thiol-disulphide oxidase (reduced) in the periplasm. DsbG:glutathione thiotransferase, encoded by ECO111_0636.
- Nicotinamide adenine dinucleotide phosphate - reduced + 2 flavodoxin semi oxidized -> H+ + Nicotinamide adenine dinucleotide phosphate + 2 Flavodoxin reduced in the cytosol. Flavodoxin reductase (NADPH), encoded by (ECO111_0704 and ECO111_4747) or (ECO111_3633 and ECO111_4747).
- 2 Reduced glutathione + glutaredoxin (oxidized) -> glutaredoxin (reduced) + Oxidized glutathione in the cytosol. Glutaredoxin reductase (EC 1.8.4.2), encoded by ECO111_1341 or ECO111_4435 or ECO111_2124 or ECO111_0918.
- 2 Reduced glutathione + Hydrogen peroxide -> Oxidized glutathione + 2 H2O in the cytosol. Glutathione peridoxase (EC 1.11.1.9), encoded by ECO111_2180.
- H2O + CO2 <-> H+ + Bicarbonate in the cytosol. HCO3 equilibration reaction (EC 4.2.1.1), encoded by ECO111_0127 or ECO111_0376.
- Phosphate + Oxalureate -> Oxamate + Carbamoyl phosphate in the cytosol. Oxamate transcarbamoylase (EC 2.1.3.5), no gene assigned.
- H2O + Phosphonate -> H2 + Phosphate in the periplasm. Phosphonate hydrogenase (periplasm), encoded by ECO111_0413.
- Selenide + ATP + H2O -> AMP + Phosphate + Selenophosphate in the cytosol. Selenophosphate synthase (EC 2.7.9.3), encoded by ECO111_2275.
- 2 Superoxide anion + 2 H+ -> Hydrogen peroxide + O2 in the cytosol. Superoxide dismutase (EC 1.15.1.1), encoded by ECO111_4732 or ECO111_2126. Closed in the default model.
- 2 H+ + 2 Superoxide anion -> Hydrogen peroxide + O2 in the periplasm. Superoxide dismutase (EC 1.15.1.1), encoded by ECO111_2116. Closed in the default model.
- Hydrogen peroxide + Reduced thioredoxin -> 2 H2O + Oxidized thioredoxin in the cytosol. Hydrogen peroxide reductase (thioredoxin) (EC 1.11.1.15, 1.11.1.16), encoded by (ECO111_3203 and ECO111_4606) or (ECO111_3203 and ECO111_3308) or ECO111_2180.
- Urate + 2 H2O + O2 -> Allantoin + CO2 + Hydrogen peroxide in the cytosol. Uricase (EC 1.7.3.3), no gene assigned.
- flavodoxin-oxidized + Nicotinamide adenine dinucleotide phosphate - reduced + H+ -> Nicotinamide adenine dinucleotide phosphate + flavodoxin-reduced in the cytosol. Flavodoxin reductase (NADPH) (EC 1.19.1.1, 1.19.1.), encoded by (ECO111_0704 and ECO111_4747) or (ECO111_3633 and ECO111_4747).

Subsystem: Unassigned